1262845.0 (lanl/friendlyNets): Fructose and mannose metabolism
Organism: Clostridium sp. CAG:91
7 reactions and 7 genes.
The model file names no subsystems; reactions are grouped by the subsystem or pathway that their identifiers have in BiGG, VMH, KEGG or MetaCyc, so a group may be only a fragment of its pathway.

- GDP-mannose -> H2O + GDP-4-dehydro-D-rhamnose in the cytosol. GDP-mannose 4,6-hydro-lyase (GDP-4-dehydro-6-deoxy-D-mannose-forming) (EC 4.2.1.47), encoded by CDD02528.1.
- GDP-L-fucose + NADP <-> NADPH + H+ + GDP-4-dehydro-D-rhamnose in the cytosol. GDP-L-fucose:NADP+ 4-oxidoreductase (3,5-epimerizing) (EC 1.1.1.271), encoded by CDD02527.1.
- ATP + D-fructose-1-phosphate -> ADP + H+ + D-fructose-1,6-bisphosphate in the cytosol. ATP:D-fructose-1-phosphate 6-phosphotransferase (EC 2.7.1.56), encoded by CDD02673.1 or CDD02671.1.
- L-Rhamnulose + ATP -> L-Rhamnulose 1-phosphate + ADP + H+ in the cytosol. ATP:L-rhamnulose 1-phosphotransferase (EC 2.7.1.5), encoded by CDD00338.1.
- L-Rhamnulose 1-phosphate <-> Glycerone-phosphate + L-Lactaldehyde in the cytosol. L-Rhamnulose-1-phosphate lactaldehyde-lyase (EC 4.1.2.19), encoded by CDD04240.1.
- D-fructose-1-phosphate <-> D-Glyceraldehyde + Glycerone-phosphate in the cytosol. D-Fructose 1-phosphate D-glyceraldehyde-3-phosphate-lyase (EC 4.1.2.13), encoded by CDD00936.1.
- D-mannose-6-phosphate -> 6-O-phosphonato-beta-D-fructofuranose in the cytosol. D-mannose-6-phosphate aldose-ketose-isomerase (EC 5.3.1.8), no gene assigned.

Genes: CDD02528.1, CDD02673.1, CDD02671.1, CDD00338.1, CDD00936.1, CDD02527.1, CDD04240.1